Propanoate metabolism in Salmonella enterica subsp enterica serovar Enteritidis str SL913
Subsystem of AGORA2 Salmonella enterica subsp enterica serovar Enteritidis str SL913, a genome-scale metabolic model of Salmonella enterica subsp enterica serovar Enteritidis str SL913, version 2.01. It holds 16 reactions and 37 genes.

1. S Propane 1 2 diol dehydratase (12PPDSDH), EC 4.2.1.28
   (S)-propane-1,2-diol => H2O + Propanal  (cytosol)
   Genes: (SEEEL913_RS40945 or WP_001256896.1) or (WP_001090597.1 or SEEEL913_RS40935) or (WP_000405052.1 or SEEEL913_RS40940)
   MetaNetX MNXR7633

2. 2-Hydroxybutyrate:NAD+ Oxidoreductase (2HBO), EC 1.1.1.27
   2-Hydroxybutyrate + NAD+ <=> 2-Oxobutanoate + H+ + NADH  (cytosol)
   Genes: SEEEL913_RS25795
   Rhea 36374; KEGG R01000; MetaNetX MNXR94796

3. 2-Oxobutanoate formate lyase (OBTFL), EC 2.3.1.54
   2-Oxobutanoate + CoA => Formate + Propanoyl-CoA  (cytosol)
   Genes: (SEEEL913_RS43855 or SEEEL913_RS28295 or SEEEL913_RS32260 or SEEEL913_RS43300) or SEEEL913_RS43300
   MetaNetX MNXR3938

4. 2-Methylcitrate Synthase (MCITS), EC 2.3.3.5
   H2O + Oxaloacetate + Propanoyl-CoA => 2-methylcitrate(3-) + CoA + H+  (cytosol)
   Genes: (WP_000132748.1 or SEEEL913_RS27035) or SEEEL913_RS25830
   Rhea 23783; KEGG R00931; MetaNetX MNXR101417

5. 2-methylcitrate dehydratase (MCITD), EC 4.2.1.79
   2-methylcitrate(3-) => (Z)-but-2-ene-1,2,3-tricarboxylate + H2O  (cytosol)
   Genes: WP_001272703.1 or SEEEL913_RS27040
   MetaNetX MNXR33677

6. 2-methylisocitrate dehydratase (MICITD), EC 4.2.1.99
   (Z)-but-2-ene-1,2,3-tricarboxylate + H2O => (2S,3R)-3-hydroxybutane-1,2,3-tricarboxylate  (cytosol)

7. methylisocitrate lyase (MCITL2), EC 4.1.3.30
   (2S,3R)-3-hydroxybutane-1,2,3-tricarboxylate <=> Pyruvate + Succinate  (cytosol)
   Genes: SEEEL913_RS27030 or WP_000052230.1
   MetaNetX MNXR3442

8. Malonyl CoA pyruvate carboxytransferase (MALCOAPYRCT)
   Malonyl-CoA + Pyruvate <=> Acetyl-CoA + Oxaloacetate  (cytosol)
   Genes: SEEEL913_RS36505
   MetaNetX MNXR14578

9. S 2 Methyl 3 oxopropanoyl CoA pyruvate carboxyltransferase (PYRCT)
   (S)-methylmalonyl-CoA(5-) + Pyruvate <=> Oxaloacetate + Propanoyl-CoA  (cytosol)
   Genes: SEEEL913_RS36505
   MetaNetX MNXR84576

10. Phosphate acetyltransferase (PTA2), EC 2.3.1.8
   phosphate + Propanoyl-CoA => CoA + Propanoyl phosphate  (cytosol)
   Genes: WP_000086692.1 or WP_000582935.1 or SEEEL913_RS37120
   MetaNetX MNXR4501

11. Propionate kinase (PPAKr), EC 2.7.2.1
   ADP + Propanoyl phosphate <=> ATP + Propionate  (cytosol)
   Genes: (WP_000095689.1 or SEEEL913_RS37125 or SEEEL913_RS43295) or (WP_000120647.1 or SEEEL913_RS43295) or SEEEL913_RS40860 or (WP_000120647.1 or SEEEL913_RS43295)
   MetaNetX MNXR4375

12. Acetate Coenzyme A Ligase (ADP-Forming) (ACCOAL), EC 6.2.1.13
   ATP + CoA + Propionate => ADP + phosphate + Propanoyl-CoA  (cytosol)
   Genes: (WP_000010206.1 or SEEEL913_RS27045) and (WP_000083871.1 or SEEEL913_RS26185)
   MetaNetX MNXR95221

13. Acetyl Coenzyme A Synthase (Propionate) (ACS2), EC 6.2.1.17
   ATP + CoA + Propionate => AMP + Propanoyl-CoA + Diphosphate  (cytosol)
   Genes: WP_000010206.1 or SEEEL913_RS27045
   MetaNetX MNXR95222

14. 3-Hydroxypropionate Dehydrogenase (3HPPD), EC 1.1.1.59
   3-hydroxypropionate + NAD+ <=> H+ + 3-oxopropanoate + NADH  (cytosol)
   Genes: SEEEL913_RS31840
   MetaNetX MNXR161

15. 3-Oxopropanoate:NADP+ oxidoreductase (decarboxylating, CoA-acetylating) (MMSAD5)
   CoA + 3-oxopropanoate + NADP+ <=> H+ + Malonyl-CoA + NADPH  (cytosol)
   Genes: SEEEL913_RS30045 or WP_000799940.1 or WP_001289141.1
   MetaNetX MNXR8994

16. Acetoacetyl Coenzyme A:Acetate Coa-Transferase (AACOAT), EC 6.2.1.16
   Acetoacetate + ATP + CoA => Acetoacetyl-CoA + AMP + Diphosphate  (cytosol)
   Genes: unknown gene and (WP_000758418.1 or SEEEL913_RS45495)
   Rhea 16120; KEGG R01357; MetaNetX MNXR95136

Genes: SEEEL913_RS40945, WP_001256896.1, WP_001090597.1, SEEEL913_RS40935, WP_000405052.1, SEEEL913_RS40940, SEEEL913_RS25795, SEEEL913_RS31840, WP_000758418.1, SEEEL913_RS45495, WP_000010206.1, SEEEL913_RS27045, WP_000083871.1, SEEEL913_RS26185, SEEEL913_RS36505, WP_001272703.1, SEEEL913_RS27040, SEEEL913_RS27030, WP_000052230.1, WP_000132748.1, SEEEL913_RS27035, SEEEL913_RS25830, SEEEL913_RS30045, WP_000799940.1, WP_001289141.1, SEEEL913_RS43855, SEEEL913_RS28295, SEEEL913_RS32260, SEEEL913_RS43300, WP_000095689.1, SEEEL913_RS37125, SEEEL913_RS43295, WP_000120647.1, SEEEL913_RS40860, WP_000086692.1, WP_000582935.1, SEEEL913_RS37120